Leuconostoc_mesenteroides_subsp_cremoris_ATCC_19254 (opencobra/cobratoolbox): genome-scale metabolic model of Leuconostoc mesenteroides
File Leuconostoc_mesenteroides_subsp_cremoris_ATCC_19254.mat in the GitHub repository opencobra/cobratoolbox.

The model has 1280 reactions, 1083 metabolites and 560 genes. Metabolites by compartment: cytosol 736, extracellular space 347.

Subsystems (reactions, genes):
- Exchange/demand reaction: 355, 113
- Mucin O-glycan degradation: 150, 2
- Transport, extracellular: 117, 92
- Glycerophospholipid metabolism: 95, 15
- Fatty acid synthesis: 80, 6
- Nucleotide interconversion: 53, 30
- Cell wall biosynthesis: 43, 26
- Methionine and cysteine metabolism: 20, 14
- Glycolysis/gluconeogenesis: 20, 14
- Valine, leucine, and isoleucine metabolism: 19, 11
- Peptide metabolism: 18, 2
- Arginine and proline metabolism: 16, 15
- Pentose phosphate pathway: 14, 16
- Folate metabolism: 13, 8
- Pyruvate metabolism: 12, 12
- Glycine, serine, alanine, and threonine metabolism: 12, 14
- Histidine metabolism: 12, 11
- Purine synthesis: 11, 12
- Vitamin B2 metabolism: 11, 4
- Pyrimidine synthesis: 11, 8
- Vitamin B6 metabolism: 10, 3
- Tryptophan metabolism: 10, 9
- Phenylalanine metabolism: 10, 11
- Lysine metabolism: 8, 6
- CoA synthesis: 8, 8
- Alanine and aspartate metabolism: 8, 14
- Reactions with no subsystem: 8, 13
- NAD metabolism: 8, 5
- Aminosugar metabolism: 7, 7
- Ubiquinone and other terpenoid-quinone biosynthesis: 7, 6
- Thiamine metabolism: 7, 9
- Purine catabolism: 6, 10
- Pentose and glucuronate interconversions: 6, 7
- Galactose metabolism: 6, 6
- Butanoate metabolism: 5, 4
- Starch and sucrose metabolism: 5, 4
- Squalene and cholesterol synthesis: 5, 5
- Fructose and mannose metabolism: 5, 6
- Urea cycle: 4, 5
- Nucleotide salvage pathway: 4, 5
- Biotin metabolism: 4, 7
- Pyrimidine catabolism: 4, 3
- Cholesterol metabolism: 4, 2
- Terpenoid backbone biosynthesis: 4, 1
- Plant polysaccharide degradation: 4, 1
- Citric acid cycle: 3, 3
- Glutamate metabolism: 3, 2
- Glutathione metabolism: 3, 4
- Lipopolysaccharide biosynthesis: 3, 3
- Inositol phosphate metabolism: 3, 1
- Tyrosine metabolism: 3, 2
- Fatty acid oxidation: 2, 4
- Nucleotide sugar metabolism: 2, 2
- O-Glycan degradation: 2, 2
- Propanoate metabolism: 2, 3
- Others: 2, 1
- Glyoxylate and dicarboxylate metabolism: 2, 2
- Tropane, piperidine and pyridine alkaloid biosynthesis: 1, 0
- Aminobenzoate degradation: 1, 1
- Nitrogen metabolism: 1, 0
- Heme synthesis: 1, 1
- tRNA Charging: 1, 1
- Miscellaneous: 1, 0
- Unassigned: 1, 1
- Oxidative phosphorylation: 1, 1
- Lipoate metabolism: 1, 2
- ROS detoxification: 1, 1
- Sulfur metabolism: 1, 2

Biomass reaction biomass525: 0.0078094 acyl carrier protein + 0.092476 Peptidoglycan polymer (n subunits) + 0.50006 L-alanine + 0.0078094 S-Adenosyl-L-methionine + 0.28827 L-argininium(1+) + 0.23468 L-asparagine + 0.23468 L-aspartate(1-) + 40.1701 ATP + 0.0078094 calcium(2+) + 0.0078094 Chloride + 0.0078094 Coenzyme A + 0.0078094 Co2+ + 0.12988 CTP + 0.0078094 Cu2+ + 0.08898 L-cysteine + 0.011747 dATP + 0.011747 dCTP + 0.011747 dGTP + DNA replication + 0.011747 dTTP + 0.0078094 Flavin adenine dinucleotide oxidized + 0.0078094 Fe2+ + 0.0078094 Fe3+ + 0.25601 L-glutamine + 0.25601 L-glutamate(1-) + 0.5958 Glycine + 0.2091 GTP + 34.7965 Water + 0.092623 L-histidine + 0.28255 L-isoleucine + 0.0078094 potassium + 0.43866 L-leucine + 0.33355 L-lysinium(1+) + 0.14934 L-methionine + 0.0078094 magnesium + 0.0078094 Mn2+ + 0.0078094 Nicotinamide adenine dinucleotide + 0.0078094 Nicotinamide adenine dinucleotide phosphate + 0.18056 L-phenylalanine + 0.21543 L-proline + Protein biosynthesis + 0.0078094 Pyridoxal 5-phosphate + 0.0078094 Riboflavin + RNA transcription + 0.2097 L-serine + 0.0078094 sulfate + 0.24665 L-threonine + 0.055157 L-tryptophan + 0.13425 L-tyrosine + 0.092476 Undecaprenyl diphosphate + 0.14027 UTP + 0.4116 L-valine + 0.0078094 Zinc => 0.092476 Peptidoglycan polymer (n-1 subunits) + 40 ADP + 0.0078094 apoprotein + Produced biomass + 40 proton + 39.9922 hydrogenphosphate + 0.6024 Diphosphate